Fatty acid elongation in Nakamurella multipartita (strain ATCC 700099 / DSM 44233 / JCM 9543 / Y-104)
Subsystem of Path2Models BMID000000140506, a genome-scale metabolic model of Nakamurella multipartita (strain ATCC 700099 / DSM 44233 / JCM 9543 / Y-104). It holds 19 reactions and 17 genes.
The model assigns no subsystems; reactions are grouped by the KEGG pathway of their KEGG reaction, so a group may be only a fragment of its pathway. Arrows are two-way because the pipeline did not curate directions.

reaction | equation | compartment | EC | gene rule | PMID
MNXR343_i: butanoyl-CoA:acetyl-CoA C-butanoyltransferase | CoA + 3-oxohexanoyl-CoA <-> acetyl-CoA(4-) + butanoyl-CoA | intracellular | 2.3.1.155, 2.3.1.16, 2.3.1.9 | Namu_2198 or Namu_4654 or Namu_3548 or Namu_5371 | -
MNXR344_i: Hexanoyl-CoA:acetyl-CoA C-acyltransferase | CoA + 3-oxooctanoyl-CoA <-> acetyl-CoA(4-) + hexanoyl-CoA | intracellular | 2.3.1.155, 2.3.1.16, 2.3.1.9 | Namu_3548 or Namu_5371 | -
MNXR345_i: Octanoyl-CoA:acetyl-CoA C-acyltransferase | CoA + 3-oxodecanoyl-CoA <-> acetyl-CoA(4-) + octanoyl-CoA(4-) | intracellular | 2.3.1.155, 2.3.1.16, 2.3.1.9 | Namu_3548 or Namu_5371 | -
MNXR346_i: Decanoyl-CoA:acetyl-CoA C-acyltransferase | CoA + 3-oxolauroyl-CoA <-> acetyl-CoA(4-) + decanoyl-CoA | intracellular | 2.3.1.155, 2.3.1.16, 2.3.1.9 | Namu_3548 or Namu_5371 | -
MNXR347_i: Lauroyl-CoA:acetyl-CoA C-acyltransferase | CoA + 3-oxotetradecanoyl-CoA <-> acetyl-CoA(4-) + lauroyl-CoA(4-) | intracellular | 2.3.1.155, 2.3.1.16, 2.3.1.9 | Namu_3548 or Namu_5371 | -
MNXR348_i: myristoyl-CoA:acetylCoA C-myristoyltransferase | CoA + 3-oxopalmitoyl-CoA(4-) <-> acetyl-CoA(4-) + myristoyl-CoA(4-) | intracellular | 2.3.1.155, 2.3.1.16, 2.3.1.9 | Namu_3548 or Namu_5371 | -
MNXR15513_i: trans-Tetradec-2-enoyl-CoA reductase | H(+) + NADPH + trans-tetradec-2-enoyl-CoA <-> myristoyl-CoA(4-) + NADP(+) | intracellular | 1.3.1.38, 1.3.1.8 | Namu_2477 | -
MNXR14765_i: hexadecanoyl-CoA:NADP+ trans-2-oxidoreductase | H(+) + (E)-hexadec-2-enoyl-CoA + NADPH <-> NADP(+) + palmitoyl-CoA | intracellular | 1.3.1.38, 1.3.1.8 | Namu_2477 | -
MNXR15466_i: trans-Dodec-2-enoyl-CoA reductase | H(+) + NADPH + trans-dodec-2-enoyl-CoA(4-) <-> lauroyl-CoA(4-) + NADP(+) | intracellular | 1.3.1.38, 1.3.1.8 | Namu_2477 | -
MNXR15771_i: trans-Dec-2-enoyl-CoA reductase | H(+) + trans-dec-2-enoyl-CoA + NADPH <-> decanoyl-CoA + NADP(+) | intracellular | 1.3.1.38, 1.3.1.8 | Namu_2477 | -
MNXR11079_i: trans-Oct-2-enoyl-CoA reductase | H(+) + NADPH + trans-oct-2-enoyl-CoA <-> octanoyl-CoA(4-) + NADP(+) | intracellular | 1.3.1.38, 1.3.1.8 | Namu_2477 | -
MNXR11078_i: trans-Hex-2-enoyl-CoA reductase | H(+) + NADPH + trans-hex-2-enoyl-CoA <-> NADP(+) + hexanoyl-CoA | intracellular | 1.3.1.38, 1.3.1.8 | Namu_2477 | -
MNXR1988_i: Palmitoyl-CoA hydrolase | H2O + palmitoyl-CoA <-> H(+) + palmitate + CoA | intracellular | 3.1.2.2, 3.1.2.22 | Namu_3069 or Namu_4574 or Namu_4702 | -
MNXR1866_i: (S)-Hydroxyhexanoyl-CoA hydro-lyase | H2O + trans-hex-2-enoyl-CoA <-> (S)-3-hydroxyhexanoyl-CoA | intracellular | 4.2.1.-, 4.2.1.17, 4.2.1.74 | Namu_0803 | -
MNXR1867_i: (S)-Hydroxyoctanoyl-CoA hydro-lyase | H2O + trans-oct-2-enoyl-CoA <-> (S)-3-hydroxyoctanoyl-CoA | intracellular | 4.2.1.17, 4.2.1.74 | Namu_0803 | -
MNXR1868_i: (S)-Hydroxydecanoyl-CoA hydro-lyase | H2O + trans-dec-2-enoyl-CoA <-> (S)-3-hydroxydecanoyl-CoA | intracellular | 4.2.1.17, 4.2.1.74 | Namu_0803 or MetaCyc_GHQL_818_MONOMER or MetaCyc_GHQL_888_MONOMER or MetaCyc_GHQL_894_MONOMER or MetaCyc_GHQL_2180_MONOMER or MetaCyc_GHQL_2321_MONOMER or MetaCyc_GHQL_2515_MONOMER or MetaCyc_GHQL_4912_MONOMER or MetaCyc_GHQL_4143_MONOMER | -
MNXR1869_i: (S)-3-Hydroxydodecanoyl-CoA hydro-lyase | H2O + trans-dodec-2-enoyl-CoA(4-) <-> (S)-3-hydroxylauroyl-CoA | intracellular | 4.2.1.17, 4.2.1.74 | Namu_0803 | -
MNXR1870_i: (S)-3-Hydroxytetradecanoyl-CoA hydro-lyase | H2O + trans-tetradec-2-enoyl-CoA <-> (S)-3-hydroxytetradecanoyl-CoA | intracellular | 4.2.1.17, 4.2.1.74 | Namu_0803 | -
MNXR1871_i: (S)-3-Hydroxyhexadecanoyl-CoA hydro-lyase | H2O + (E)-hexadec-2-enoyl-CoA <-> (S)-3-hydroxypalmitoyl-CoA | intracellular | 4.2.1.17, 4.2.1.74 | Namu_0803 | -